AGORA2 Streptococcus parauberis KCTC 11980BP: Vitamin B12 metabolism
Organism: Streptococcus parauberis KCTC 11980BP
6 reactions and 1 gene.

1. Cobinamide adenyltransferase (CBIAT), EC 2.5.1.17
   ATP + Cobinamide + H+ <-> Adenosyl cobinamide + triphosphate(5-)  (cytosol)
   MetaNetX MNXR81868

2. Adenosyl cobinamide kinase (ADOCBIK), EC 2.7.1.156
   Adenosyl cobinamide + ATP -> Adenosyl cobinamide phosphate + ADP + H+  (cytosol)
   MetaNetX MNXR81559

3. Adenosyl cobinamide phosphate guanyltransferase (ACBIPGT), EC 2.7.1.156
   Adenosyl cobinamide phosphate + GTP + H+ -> Adenosine-GDP-cobinamide + Diphosphate  (cytosol)
   MetaNetX MNXR356

4. Adenosylcobalamin 5-phosphate synthase (ADOCBLS), EC 3.1.3.73
   Adenosine-GDP-cobinamide + N1-(alpha-D-ribosyl)-5,6-dimethylbenzimidazole -> Adenosylcobalamin + GMP + H+  (cytosol)
   MetaNetX MNXR81563

5. cob(I)yrinic acid a,c-diamide adenosyltransferase (CYRDAAT), EC 2.5.1.17
   ATP + Cob(I)yrinate a,c diamide + H+ -> Adenosyl cobyrinate diamide + triphosphate(5-)  (cytosol)
   Genes: 1260132.3.1121_30.peg
   MetaNetX MNXR82082

6. alpha-ribazole 5-phosphate phosphatase (RZ5PP), EC 3.1.3.-
   N1-(5-Phospho-alpha-D-ribosyl)-5,6-dimethylbenzimidazole + H2O -> phosphate + N1-(alpha-D-ribosyl)-5,6-dimethylbenzimidazole  (cytosol)
   MetaNetX MNXR4671